AGORA2 Klebsiella pneumoniae subsp pneumoniae KPNIH21: Benzoate degradation
Organism: Klebsiella pneumoniae subsp pneumoniae KPNIH21
19 reactions and 27 genes.
Reactions are grouped by the subsystem they have in other AGORA2 strains.

1. 2-Oxo-2,5-dihydrofuran-5-acetate delta3-delat2-isomerase (25K5O2AI), EC 5.3.3.4
   Muconolactone ⇌ 5-Oxo-4,5-dihydrofuran-2-acetate  (cytoplasm)
   Genes: KPNIH21_RS25135

2. 3-oxoadipate enol-lactone hydrolase (OXOAEL), EC 3.1.1.24
   5-Oxo-4,5-dihydrofuran-2-acetate + Water → 3-Oxoadipate + proton  (cytoplasm)
   Genes: KPNIH21_RS20235

3. 4-oxalocrotonate tautomerase (2HMCOXT), EC 5.3.2.6
   2-Hydroxymuconate ⇌ 4-Oxalocrotonate  (cytoplasm)
   Genes: KPNIH21_RS09245

4. protocatechuate 3,4-dioxygenase (34DCCBR), EC 1.13.11.3
   Protocatechuate + O2 → 3-Carboxy-cis,cis-muconate + 2 proton  (cytoplasm)
   Genes: KPNIH21_RS24755 or KPNIH21_RS24760

5. 2-Carboxy-2,5-dihydro-5-oxofuran-2-acetate lyase (decyclizing) (PCAB), EC 5.5.1.2
   2-Carboxy-2,5-dihydro-5-oxofuran-2-acetate ⇌ 3-Carboxy-cis,cis-muconate + proton  (cytoplasm)
   Genes: KPNIH21_RS20230 or WP_004151557.1

6. benzoate 1,2-dioxygenase (BZ12DOX), EC 1.14.12.10
   benzoate + proton + Nicotinamide adenine dinucleotide - reduced + O2 → cis-1,2-dihydroxycyclohexa-3,5-diene-1-carboxylate + Nicotinamide adenine dinucleotide  (cytoplasm)
   Genes: KPNIH21_RS25150 or KPNIH21_RS25145 or WP_004151769.1

7. 1,2-dihydrodihydroxybenzoate dehydrogenase (BZDIOLDH), EC 1.3.1.25
   cis-1,2-dihydroxycyclohexa-3,5-diene-1-carboxylate + Nicotinamide adenine dinucleotide → Catechol + Carbon dioxide + proton + Nicotinamide adenine dinucleotide - reduced  (cytoplasm)
   Genes: KPNIH21_RS25160 or WP_002893888.1

8. catechol 1,2-dioxygenase (CATDOX), EC 1.13.11.1
   Catechol + O2 → cis,cis-Muconate + proton  (cytoplasm)
   Genes: KPNIH21_RS25140 or WP_002906469.1 or KPNIH21_RS25140 or WP_002906469.1

9. muconate cycloisomerase (MUCCYCI), EC 5.5.1.1
   cis,cis-Muconate + proton ⇌ mucolactone  (cytoplasm)
   Genes: KPNIH21_RS25130 or WP_004151233.1

10. Benzoate 1,2-dioxygenase, NADP (BZ12DOXy), EC 1.14.12.10
   benzoate + proton + Nicotinamide adenine dinucleotide phosphate - reduced + O2 → cis-1,2-dihydroxycyclohexa-3,5-diene-1-carboxylate + Nicotinamide adenine dinucleotide phosphate  (cytoplasm)
   Genes: KPNIH21_RS25150 or KPNIH21_RS25145 or WP_004151769.1

11. benzoate 1,2-dioxygenase (BZDOG)
   proton + Nicotinamide adenine dinucleotide - reduced + O2 + Toluate → cis-1,2-Dihydroxy-4-methylcyclohexa-3,5-diene-1-carboxylate + Nicotinamide adenine dinucleotide  (cytoplasm)
   Genes: KPNIH21_RS21875

12. benzoylformate carboxy-lyase (BZLFCL)
   Benzoylformate + proton ⇌ Benzaldehyde + Carbon dioxide  (cytoplasm)
   Genes: KPNIH21_RS21865 or KPNIH21_RS10230

13. benzoate,NADH:oxygen oxidoreductase (1,2-hydroxylating) (BZOR)
   benzoate + proton + Nicotinamide adenine dinucleotide - reduced + O2 → 1,2-Dihydroxycyclohexa-3,5-diene-1-carboxylate + Nicotinamide adenine dinucleotide  (cytoplasm)
   Genes: WP_004151769.1

14. benzoate 1,2-dioxygenase (BZT12DOG)
   proton + m-toluate + Nicotinamide adenine dinucleotide - reduced + O2 → 1,6-Dihydroxy-5-methylcyclohexa-2,4-dienecarboxylate + Nicotinamide adenine dinucleotide  (cytoplasm)
   Genes: KPNIH21_RS21875

15. 4-Carboxy-2-hydroxymuconate semialdehyde Hydrolase (CHMSAH)
   4-Carboxy-2-hydroxymuconate semialdehyde + Water ⇌ 4-Carboxy-2-oxo-4-pentenoate + Formate + proton  (cytoplasm)
   Genes: KPNIH21_RS02375

16. 4-carboxymuconolactone decarboxylase (CMLDC), EC 4.1.1.44
   2-Carboxy-2,5-dihydro-5-oxofuran-2-acetate + proton → 5-Oxo-4,5-dihydrofuran-2-acetate + Carbon dioxide  (cytoplasm)
   Genes: KPNIH21_RS19220 or KPNIH21_RS04360 or WP_002882947.1 or KPNIH21_RS20240 or WP_004143067.1 or WP_002916291.1 or KPNIH21_RS14090

17. catechol:oxygen 1,2-oxidoreductase (CTCHLOOR)
   3-Chlorocatechol + O2 ⇌ 2-Chloro-cis,cis-muconate + 2 proton  (cytoplasm)
   Genes: KPNIH21_RS25140 or WP_002906469.1

18. catechol:oxygen 1,2-oxidoreductase (CTCHLOR)
   O2 + 3,4,6-Trichlorocatechol ⇌ 2 proton + 2,3,5-Trichloro-cis,cis-muconate  (cytoplasm)
   Genes: WP_002906469.1 or KPNIH21_RS25140

19. catechol 1,2-dioxygenase (CTCLDO)
   4-Chlorocatechol + O2 ⇌ 3-Chloro-cis,cis-muconate + 2 proton  (cytoplasm)
   Genes: KPNIH21_RS25140 or WP_002906469.1